KBase model GCF_000243135.2: Porphyrin and chlorophyll metabolism
Organism: Desulfitobacterium dichloroeliminans LMG P-21439
32 reactions and 20 genes.
The model file names no subsystems; reactions are grouped by the subsystem or pathway that their identifiers have in BiGG, VMH, KEGG or MetaCyc, so a group may be only a fragment of its pathway.

1. S-Adenosyl-L-methionine:precorrin-4 C20-methyltransferase (rxn02775_c0), EC 2.1.1.130
   S-Adenosyl-L-methionine + Precorrin 2 ⇌ S-Adenosyl-homocysteine + H+ + Precorrin 3A  (cytosol)
   Genes: DESDI_RS04920

2. cobalt-precorrin-4 methyltransferase (rxn04048_c0), EC 2.1.1.133
   S-Adenosyl-L-methionine + Cobalt-precorrin 4 ⇌ S-Adenosyl-homocysteine + H+ + Cobalt-precorrin 5  (cytosol)
   Genes: DESDI_RS04925

3. S-adenosyl-L-methionine:precorrin-4 C11 methyltransferase (rxn03514_c0), EC 2.1.1.133
   S-Adenosyl-L-methionine + Precorrin 4 ⇌ S-Adenosyl-homocysteine + H+ + Precorrin 5  (cytosol)
   Genes: DESDI_RS04925

4. S-Adenosyl-L-methionine:precorrin-3B C17-methyltransferase (rxn03513_c0), EC 2.1.1.131
   S-Adenosyl-L-methionine + Precorrin 3B ⇌ S-Adenosyl-homocysteine + 2 H+ + Precorrin 4  (cytosol)
   Genes: DESDI_RS04935

5. precorrin-3B C17-methyltransferase (rxn04047_c0), EC 2.1.1.131
   S-Adenosyl-L-methionine + Cobalt-precorrin 3 ⇌ S-Adenosyl-homocysteine + Cobalt-precorrin 4  (cytosol)
   Genes: DESDI_RS04935

6. ATP:cob(I)yrinic acid-a,c-diamide Cobeta-adenosyltransferase (rxn03535_c0), EC 2.5.1.17
   ATP + H+ + Cob(I)yrinate diamide ⇌ Triphosphate + Adenosyl cobyrinate diamide  (cytosol)
   Genes: DESDI_RS10065 and DESDI_RS04970

7. ATP:cobinamide Cobeta-adenosyltransferase (rxn05029_c0), EC 2.5.1.17
   ATP + H+ + Cobinamide ⇌ Triphosphate + Adenosyl cobinamide  (cytosol)
   Genes: DESDI_RS10065 and DESDI_RS04970

8. Adenosyl cobinamide kinase (rxn03536_c0), EC 2.7.1.156
   ATP + Adenosyl cobinamide ⇌ ADP + H+ + Adenosyl cobinamide phosphate  (cytosol)
   Genes: DESDI_RS11020

9. adenosylcobyric acid:(R)-1-aminopropan-2-yl phosphate ligase (rxn04384_c0), EC 6.3.1.10
   ATP + (R)-1-Aminopropan-2-yl phosphate + Adenosylcobyric acid ⇌ ADP + Phosphate + H+ + Adenosyl cobinamide phosphate  (cytosol)
   Genes: DESDI_RS04960

10. Adenosyl cobinamide phosphate guanyltransferase (rxn03537_c0), EC 2.7.7.62
   GTP + Adenosyl cobinamide phosphate ⇌ PPi + H+ + Adenosylcobinamide-GDP  (cytosol)
   Genes: DESDI_RS11020

11. Adenosylcobalamin 5'-phosphate synthase (rxn03538_c0), EC 2.7.8.26
   alpha-Ribazole + Adenosylcobinamide-GDP ⇌ H+ + GMP + Calomide  (cytosol)
   Genes: DESDI_RS11025

12. rxn04413 (rxn04413_c0), EC 2.7.1.156
   GTP + Adenosyl cobinamide ⇌ GDP + H+ + Adenosyl cobinamide phosphate  (cytosol)
   Genes: DESDI_RS11020

13. adenosylcobinamide amidohydrolase (rxn03541_c0), EC 3.5.1.90
   1-Aminopropan-2-ol + Adenosylcobyric acid ⇌ H2O + Adenosyl cobinamide  (cytosol)
   Genes: DESDI_RS10885

14. adenosylcobyric acid:(R)-1-aminopropan-2-ol ligase (ADP-forming) (rxn05054_c0), EC 6.3.1.10
   ATP + 1-Aminopropan-2-ol + Adenosylcobyric acid ⇌ ADP + Phosphate + H+ + Adenosyl cobinamide  (cytosol)
   Genes: DESDI_RS04960

15. adenosylcobyric acid synthase (glutamine-hydrolysing) (rxn03540_c0), EC 6.3.5.10
   4 H2O + 4 ATP + 4 L-Glutamine + Adenosyl cobyrinate diamide ⇌ 4 ADP + 4 Phosphate + 4 L-Glutamate + 4 H+ + Adenosylcobyric acid  (cytosol)
   Genes: DESDI_RS04955

16. L-Glutamate:tRNA(Glu) ligase (AMP-forming) (rxn06937_c0), EC 6.1.1.17, 6.1.1.24
   ATP + L-Glutamate + tRNA-Glu → PPi + AMP + H+ + L-Glutamyl-tRNA-Glu  (cytosol)
   Genes: DESDI_RS01975

17. L-glutamate-semialdehyde: NADP+ oxidoreductase(L-glutamyl-tRNA(Glu)-forming) (rxn06591_c0), EC 1.2.1.70
   NADPH + H+ + L-Glutamyl-tRNA-Glu ⇌ NADP + L-Glutamate1-semialdehyde + tRNA-Glu  (cytosol)
   Genes: DESDI_RS11175

18. (S)-4-Amino-5-oxopentanoate 4,5-aminomutase (rxn01629_c0), EC 5.4.3.8
   5-Aminolevulinate ⇌ L-Glutamate1-semialdehyde  (cytosol)
   Genes: DESDI_RS11140

19. 5-aminolevulinate hydro-lyase (adding 5-aminolevulinate and cyclizing; porphobilinogen-forming) (rxn00029_c0), EC 4.2.1.24
   2 5-Aminolevulinate → 2 H2O + H+ + Porphobilinogen  (cytosol)
   Genes: DESDI_RS11155

20. porphobilinogen:(4-[2-carboxyethyl]-3-[carboxymethyl]pyrrol-2-yl)methyltransferase (hydrolysing) (rxn00060_c0), EC 2.5.1.61, 4.3.1.8
   H2O + 4 Porphobilinogen → 4 NH3 + Hydroxymethylbilane  (cytosol)
   Genes: DESDI_RS11170

21. Hydroxymethylbilane hydro-lyase(cyclizing) (rxn02264_c0), EC 4.2.1.75
   Hydroxymethylbilane ⇌ H2O + UroporphyrinogenIII  (cytosol)
   Genes: DESDI_RS11165

22. Uroporphyrinogen-III carboxy-lyase (rxn02288_c0), EC 4.1.1.37
   4 H+ + UroporphyrinogenIII → 4 CO2 + CoproporphyrinogenIII  (cytosol)

23. Coproporphyrinogen:oxygen oxidoreductase(decarboxylating) (rxn02303_c0), EC 1.3.3.3
   O2 + 2 H+ + CoproporphyrinogenIII ⇌ 2 H2O + 2 CO2 + ProtoporphyrinogenIX  (cytosol)
   Genes: DESDI_RS14575

24. Protoporphyrinogen-IX:oxygen oxidoreductase (rxn02304_c0), EC 1.3.3.4
   3 O2 + 2 ProtoporphyrinogenIX → 6 H2O + 2 Protoporphyrin  (cytosol)

25. protoheme ferro-lyase (protoporphyrin-forming) (rxn00224_c0), EC 4.99.1.1
   Protoporphyrin + Fe2+ → Heme + 2 H+  (cytosol)

26. L-threonine-O-3-phosphate carboxy-lyase (rxn04385_c0), EC 4.1.1.81
   H+ + L-Threonine phosphate → CO2 + (R)-1-Aminopropan-2-yl phosphate  (cytosol)
   Genes: DESDI_RS04980

27. precorrin-8X methylmutase (rxn04052_c0), EC 5.4.1.2, 5.4.99.60
   2 H+ + Cobalt-precorrin 8 ⇌ Cobyrinate  (cytosol)
   Genes: DESDI_RS04950

28. Nicotinate-nucleotide:dimethylbenzimidazole phospho-D-ribosyltransferase (rxn02897_c0), EC 2.4.2.21
   Nicotinate ribonucleotide + Dimethylbenzimidazole ⇌ H+ + Niacin + alpha-Ribazole 5'-phosphate  (cytosol)
   Genes: DESDI_RS11015

29. alpha-ribazole 5-phosphate phosphatase (rxn03150_c0), EC 3.1.3.73
   H2O + alpha-Ribazole 5'-phosphate → Phosphate + alpha-Ribazole  (cytosol)

30. Precorrin 8X 11,12-methylmutase (rxn03512_c0), EC 5.4.1.2, 5.4.99.61
   3 H+ + Precorrin 8 ⇌ Hydrogenobyrinate  (cytosol)
   Genes: DESDI_RS04950

31. S-Adenosyl-L-methionine:uroporphyrin-III C-methyltransferase (rxn02774_c0), EC 1.3.1.76
   NAD + Precorrin 2 → NADH + 2 H+ + Sirohydrochlorin  (cytosol)

32. S-Adenosyl-L-methionine:uroporphyrin-III C-methyltransferase (rxn02056_c0), EC 4.99.1.4
   Sirohydrochlorin + Fe2+ → 2 H+ + Siroheme  (cytosol)